# Biosynthesis of amino acids - Parasphingopyxis sp. CP4
KEGG pathway parp01230
Organism: Parasphingopyxis sp. CP4 (Prokaryotes > Bacteria > Alphaproteobacteria > Parasphingopyxis)
Genes are placed on KEGG's reference pathway by orthology. The organism may not use every step.
Only part of this genome's gene assignments is listed here.
Class: Pathway map

This map presents a modular architecture of the biosynthesis pathways of twenty amino acids, which may be viewed as consisting of the core part and its extensions. The core part is the KEGG module for conversion of three-carbon compounds from glyceraldehyde-3P to pyruvate, together with the pathways around serine and glycine. This KEGG module is the most conserved one in the KEGG MODULE database and is found in almost all the completely sequenced genomes. The extensions are the pathways containing the reaction modules RM001, RM033, RM032, and RM002 for biosynthesis of branched-chain amino acids (left) and basic amino acids (bottom), and the pathways for biosynthesis of histidine and aromatic amino acids (top right). It is interesting to note that the so-called essential amino acids that cannot be synthesized in human and other organisms generally appear in these extensions. Furthermore, the bottom extension of basic amino acids appears to be most divergent containing multiple pathways for lysine biosynthesis and multiple gene sets for arginine biosynthesis.

Valine/isoleucine biosynthesis, pyruvate => valine / 2-oxobutanoate => isoleucine (module M00019, complete in this genome)
(1) Pyruvate => (S)-2-Acetolactate. (S)-2-Acetolactate + CO2 <=> 2 Pyruvate (R00226, EC 2.2.1.6). Catalysed by acetolactate synthase I/II/III large subunit: ilvB (HFP51_03055), HFP51_03420, HFP51_07065; acetolactate synthase I/III small subunit: ilvN (HFP51_03050).
(2) (S)-2-Acetolactate <=> 3-Hydroxy-3-methyl-2-oxobutanoic acid (R05071, EC 1.1.1.86). Catalysed by ketol-acid reductoisomerase: ilvC (HFP51_03040).
(3) 3-Hydroxy-3-methyl-2-oxobutanoic acid => (R)-2,3-Dihydroxy-3-methylbutanoate. (R)-2,3-Dihydroxy-3-methylbutanoate + NADP+ <=> 3-Hydroxy-3-methyl-2-oxobutanoic acid + NADPH + H+ (R04440, EC 1.1.1.86). Catalysed by ketol-acid reductoisomerase: ilvC.
Alternative to steps 2-3: (S)-2-Acetolactate => (R)-2,3-Dihydroxy-3-methylbutanoate. (R)-2,3-Dihydroxy-3-methylbutanoate + NADP+ <=> (S)-2-Acetolactate + NADPH + H+ (R04439, EC 1.1.1.86). Catalysed by ketol-acid reductoisomerase: ilvC.
(4) (R)-2,3-Dihydroxy-3-methylbutanoate => 3-Methyl-2-oxobutanoic acid. (R)-2,3-Dihydroxy-3-methylbutanoate <=> 3-Methyl-2-oxobutanoic acid + H2O (R04441, EC 4.2.1.9). Catalysed by dihydroxy-acid dehydratase: ilvD (HFP51_05265).
(5) 3-Methyl-2-oxobutanoic acid <=> L-Valine. L-Valine + 2-Oxoglutarate <=> 3-Methyl-2-oxobutanoic acid + L-Glutamate (R01214, EC 2.6.1.42). Catalysed by branched-chain amino acid aminotransferase: HFP51_01690, HFP51_14190.
(6) New starting compound: 2-Oxobutanoate => (S)-2-Aceto-2-hydroxybutanoate. Pyruvate + 2-Oxobutanoate <=> (S)-2-Aceto-2-hydroxybutanoate + CO2 (R08648, EC 2.2.1.6). Catalysed by acetolactate synthase I/II/III large subunit: ilvB, HFP51_03420, HFP51_07065; acetolactate synthase I/III small subunit: ilvN.
(7) (S)-2-Aceto-2-hydroxybutanoate <=> (R)-3-Hydroxy-3-methyl-2-oxopentanoate (R05069, EC 1.1.1.86). Catalysed by ketol-acid reductoisomerase: ilvC.
(8) (R)-3-Hydroxy-3-methyl-2-oxopentanoate => (R)-2,3-Dihydroxy-3-methylpentanoate. (R)-2,3-Dihydroxy-3-methylpentanoate + NADP+ <=> (R)-3-Hydroxy-3-methyl-2-oxopentanoate + NADPH + H+ (R05068, EC 1.1.1.86). Catalysed by ketol-acid reductoisomerase: ilvC.
(9) (R)-2,3-Dihydroxy-3-methylpentanoate => (S)-3-Methyl-2-oxopentanoic acid. (R)-2,3-Dihydroxy-3-methylpentanoate <=> (S)-3-Methyl-2-oxopentanoic acid + H2O (R05070, EC 4.2.1.9). Catalysed by dihydroxy-acid dehydratase: ilvD.
(10) (S)-3-Methyl-2-oxopentanoic acid <=> L-Isoleucine. L-Isoleucine + 2-Oxoglutarate <=> (S)-3-Methyl-2-oxopentanoic acid + L-Glutamate (R02199, EC 2.6.1.42). Catalysed by branched-chain amino acid aminotransferase: HFP51_01690, HFP51_14190.

Lysine biosynthesis, succinyl-DAP pathway, aspartate => lysine (module M00016, complete in this genome)
(1) L-Aspartate => 4-Phospho-L-aspartate. ATP + L-Aspartate <=> ADP + 4-Phospho-L-aspartate (R00480, EC 2.7.2.4). Catalysed by aspartate kinase: HFP51_07780.
(2) 4-Phospho-L-aspartate => L-Aspartate 4-semialdehyde. L-Aspartate 4-semialdehyde + Orthophosphate + NADP+ <=> 4-Phospho-L-aspartate + NADPH + H+ (R02291, EC 1.2.1.11). Catalysed by aspartate-semialdehyde dehydrogenase: HFP51_04985.
(3) L-Aspartate 4-semialdehyde => (2S,4S)-4-Hydroxy-2,3,4,5-tetrahydrodipicolinate. L-Aspartate 4-semialdehyde + Pyruvate <=> (2S,4S)-4-Hydroxy-2,3,4,5-tetrahydrodipicolinate + H2O (R10147, EC 4.3.3.7). Catalysed by 4-hydroxy-tetrahydrodipicolinate synthase: HFP51_04240.
(4) (2S,4S)-4-Hydroxy-2,3,4,5-tetrahydrodipicolinate => 2,3,4,5-Tetrahydrodipicolinate. 2,3,4,5-Tetrahydrodipicolinate + NAD+ + H2O <=> (2S,4S)-4-Hydroxy-2,3,4,5-tetrahydrodipicolinate + NADH + H+ (R04198, EC 1.17.1.8). Catalysed by 4-hydroxy-tetrahydrodipicolinate reductase: HFP51_07615. Alternatively: 2,3,4,5-Tetrahydrodipicolinate + NADP+ + H2O <=> (2S,4S)-4-Hydroxy-2,3,4,5-tetrahydrodipicolinate + NADPH + H+ (R04199, EC 1.17.1.8). Catalysed by 4-hydroxy-tetrahydrodipicolinate reductase: HFP51_07615.
(5) 2,3,4,5-Tetrahydrodipicolinate => N-Succinyl-2-L-amino-6-oxoheptanedioate. Succinyl-CoA + 2,3,4,5-Tetrahydrodipicolinate + H2O <=> CoA + N-Succinyl-2-L-amino-6-oxoheptanedioate (R04365, EC 2.3.1.117). Catalysed by 2,3,4,5-tetrahydropyridine-2,6-dicarboxylate N-succinyltransferase: dapD (HFP51_10730).
(6) N-Succinyl-2-L-amino-6-oxoheptanedioate => N-Succinyl-LL-2,6-diaminoheptanedioate. N-Succinyl-LL-2,6-diaminoheptanedioate + 2-Oxoglutarate <=> N-Succinyl-2-L-amino-6-oxoheptanedioate + L-Glutamate (R04475, EC 2.6.1.17). Catalysed by acetylornithine/N-succinyldiaminopimelate aminotransferase: HFP51_06285; N-succinyldiaminopimelate aminotransferase: HFP51_00585.
(7) N-Succinyl-LL-2,6-diaminoheptanedioate => LL-2,6-Diaminoheptanedioate. N-Succinyl-LL-2,6-diaminoheptanedioate + H2O <=> Succinate + LL-2,6-Diaminoheptanedioate (R02734, EC 3.5.1.18). Catalysed by succinyl-diaminopimelate desuccinylase: dapE (HFP51_05750).
(8) LL-2,6-Diaminoheptanedioate <=> meso-2,6-Diaminoheptanedioate (R02735, EC 5.1.1.7). Catalysed by diaminopimelate epimerase: HFP51_05025.
(9) meso-2,6-Diaminoheptanedioate => L-Lysine. meso-2,6-Diaminoheptanedioate <=> L-Lysine + CO2 (R00451, EC 4.1.1.20). Catalysed by diaminopimelate decarboxylase: HFP51_03960, lysA (HFP51_10710).

Histidine biosynthesis, PRPP => histidine (module M00026, complete in this genome)
(1) 5-Phospho-alpha-D-ribose 1-diphosphate => 1-(5-Phospho-D-ribosyl)-ATP. 1-(5-Phospho-D-ribosyl)-ATP + Diphosphate <=> ATP + 5-Phospho-alpha-D-ribose 1-diphosphate (R01071, EC 2.4.2.17). Catalysed by ATP phosphoribosyltransferase: HFP51_09495; ATP phosphoribosyltransferase regulatory subunit: HFP51_07965.
(2) 1-(5-Phospho-D-ribosyl)-ATP => Phosphoribosyl-AMP. 1-(5-Phospho-D-ribosyl)-ATP + H2O <=> Phosphoribosyl-AMP + Diphosphate (R04035, EC 3.6.1.31). Catalysed by phosphoribosyl-ATP pyrophosphohydrolase: HFP51_11965.
(3) Phosphoribosyl-AMP => 5-(5-Phospho-D-ribosylaminoformimino)-1-(5-phosphoribosyl)-imidazole-4-carboxamide. Phosphoribosyl-AMP + H2O <=> 5-(5-Phospho-D-ribosylaminoformimino)-1-(5-phosphoribosyl)-imidazole-4-carboxamide (R04037, EC 3.5.4.19). Catalysed by phosphoribosyl-AMP cyclohydrolase: hisI (HFP51_03705).
(4) 5-(5-Phospho-D-ribosylaminoformimino)-1-(5-phosphoribosyl)-imidazole-4-carboxamide <=> N-(5'-Phospho-D-1'-ribulosylformimino)-5-amino-1-(5''-phospho-D-ribosyl)-4-imidazolecarboxamide (R04640, EC 5.3.1.16). Catalysed by phosphoribosylformimino-5-aminoimidazole carboxamide ribotide isomerase: hisA (HFP51_11980).
(5) N-(5'-Phospho-D-1'-ribulosylformimino)-5-amino-1-(5''-phospho-D-ribosyl)-4-imidazolecarboxamide => D-erythro-1-(Imidazol-4-yl)glycerol 3-phosphate. N-(5'-Phospho-D-1'-ribulosylformimino)-5-amino-1-(5''-phospho-D-ribosyl)-4-imidazolecarboxamide + L-Glutamine <=> D-erythro-1-(Imidazol-4-yl)glycerol 3-phosphate + 1-(5'-Phosphoribosyl)-5-amino-4-imidazolecarboxamide + L-Glutamate (R04558, EC 4.3.2.10). Catalysed by imidazole glycerol-phosphate synthase subunit HisF: hisF (HFP51_11975); imidazole glycerol-phosphate synthase subunit HisH: hisH (HFP51_11985).
(6) D-erythro-1-(Imidazol-4-yl)glycerol 3-phosphate => 3-(Imidazol-4-yl)-2-oxopropyl phosphate. D-erythro-1-(Imidazol-4-yl)glycerol 3-phosphate <=> 3-(Imidazol-4-yl)-2-oxopropyl phosphate + H2O (R03457, EC 4.2.1.19). Catalysed by imidazoleglycerol-phosphate dehydratase: hisB (HFP51_11990).
(7) 3-(Imidazol-4-yl)-2-oxopropyl phosphate => L-Histidinol phosphate. L-Histidinol phosphate + 2-Oxoglutarate <=> 3-(Imidazol-4-yl)-2-oxopropyl phosphate + L-Glutamate (R03243, EC 2.6.1.9). Catalysed by histidinol-phosphate aminotransferase: HFP51_11080.
(8) L-Histidinol phosphate => L-Histidinol. L-Histidinol phosphate + H2O <=> L-Histidinol + Orthophosphate (R03013, EC 3.1.3.15). Catalysed by histidinol-phosphatase: hisN (HFP51_11040).
(9) L-Histidinol => L-Histidinal. L-Histidinol + NAD+ <=> L-Histidinal + NADH + H+ (R03012, EC 1.1.1.23). Catalysed by histidinol dehydrogenase: hisD (HFP51_09500).
(10) L-Histidinal => L-Histidine. L-Histidinal + H2O + NAD+ <=> L-Histidine + NADH + H+ (R01163, EC 1.1.1.23). Catalysed by histidinol dehydrogenase: hisD.

Shikimate pathway, phosphoenolpyruvate + erythrose-4P => chorismate (module M00022, complete in this genome)
(1) Phosphoenolpyruvate + D-Erythrose 4-phosphate => 2-Dehydro-3-deoxy-D-arabino-heptonate 7-phosphate. Phosphoenolpyruvate + D-Erythrose 4-phosphate + H2O <=> 2-Dehydro-3-deoxy-D-arabino-heptonate 7-phosphate + Orthophosphate (R01826, EC 2.5.1.54). Catalysed by 3-deoxy-7-phosphoheptulonate synthase: HFP51_03350.
(2) 2-Dehydro-3-deoxy-D-arabino-heptonate 7-phosphate => 3-Dehydroquinate. 2-Dehydro-3-deoxy-D-arabino-heptonate 7-phosphate <=> 3-Dehydroquinate + Orthophosphate (R03083, EC 4.2.3.4). Catalysed by 3-dehydroquinate synthase: HFP51_02475.
(3) 3-Dehydroquinate => 3-Dehydroshikimate. 3-Dehydroquinate <=> 3-Dehydroshikimate + H2O (R03084, EC 4.2.1.10). Catalysed by 3-dehydroquinate dehydratase II: aroQ (HFP51_07075).
(4) 3-Dehydroshikimate => Shikimate. Shikimate + NADP+ <=> 3-Dehydroshikimate + NADPH + H+ (R02413, EC 1.1.1.25). Catalysed by shikimate dehydrogenase: aroE (HFP51_11225).
(5) Shikimate => Shikimate 3-phosphate. ATP + Shikimate <=> ADP + Shikimate 3-phosphate (R02412, EC 2.7.1.71). Catalysed by shikimate kinase: HFP51_02480.
(6) Shikimate 3-phosphate => 5-O-(1-Carboxyvinyl)-3-phosphoshikimate. Phosphoenolpyruvate + Shikimate 3-phosphate <=> Orthophosphate + 5-O-(1-Carboxyvinyl)-3-phosphoshikimate (R03460, EC 2.5.1.19). Catalysed by 3-phosphoshikimate 1-carboxyvinyltransferase: aroA (HFP51_06870).
(7) 5-O-(1-Carboxyvinyl)-3-phosphoshikimate => Chorismate. 5-O-(1-Carboxyvinyl)-3-phosphoshikimate <=> Chorismate + Orthophosphate (R01714, EC 4.2.3.5). Catalysed by chorismate synthase: aroC (HFP51_08000).

Tryptophan biosynthesis, chorismate => tryptophan (module M00023, complete in this genome)
(1) Chorismate => Anthranilate. Chorismate + Ammonia <=> Anthranilate + Pyruvate + H2O (R00985, EC 4.1.3.27). Catalysed by anthranilate synthase component I: trpE (HFP51_05400); anthranilate synthase component II: HFP51_05420. Alternatively: Chorismate + L-Glutamine <=> Anthranilate + Pyruvate + L-Glutamate (R00986, EC 4.1.3.27). Catalysed by anthranilate synthase component I: trpE; anthranilate synthase component II: HFP51_05420.
(2) Anthranilate => N-(5-Phospho-D-ribosyl)anthranilate. N-(5-Phospho-D-ribosyl)anthranilate + Diphosphate <=> Anthranilate + 5-Phospho-alpha-D-ribose 1-diphosphate (R01073, EC 2.4.2.18). Catalysed by anthranilate phosphoribosyltransferase: trpD (HFP51_05430).
(3) N-(5-Phospho-D-ribosyl)anthranilate <=> 1-(2-Carboxyphenylamino)-1-deoxy-D-ribulose 5-phosphate (R03509, EC 5.3.1.24). Catalysed by phosphoribosylanthranilate isomerase: HFP51_03795.
(4) 1-(2-Carboxyphenylamino)-1-deoxy-D-ribulose 5-phosphate => Indoleglycerol phosphate. 1-(2-Carboxyphenylamino)-1-deoxy-D-ribulose 5-phosphate <=> Indoleglycerol phosphate + CO2 + H2O (R03508, EC 4.1.1.48). Catalysed by indole-3-glycerol phosphate synthase: trpC (HFP51_05435).
(5) Indoleglycerol phosphate => L-Tryptophan. L-Serine + Indoleglycerol phosphate <=> L-Tryptophan + D-Glyceraldehyde 3-phosphate + H2O (R02722, EC 4.2.1.20). Catalysed by tryptophan synthase alpha chain: HFP51_03785; tryptophan synthase beta chain: trpB (HFP51_03790).

Glycolysis, core module involving three-carbon compounds (module M00002, complete in this genome)
(1) Glycerone phosphate <=> D-Glyceraldehyde 3-phosphate. D-Glyceraldehyde 3-phosphate <=> Glycerone phosphate (R01015, EC 5.3.1.1). Catalysed by triosephosphate isomerase (TIM): HFP51_05390.
(2) D-Glyceraldehyde 3-phosphate <=> 3-Phospho-D-glyceroyl phosphate. D-Glyceraldehyde 3-phosphate + Orthophosphate + NAD+ <=> 3-Phospho-D-glyceroyl phosphate + NADH + H+ (R01061, EC 1.2.1.12). Catalysed by glyceraldehyde 3-phosphate dehydrogenase (phosphorylating): gap (HFP51_05635).
(3) 3-Phospho-D-glyceroyl phosphate <=> 3-Phospho-D-glycerate. ATP + 3-Phospho-D-glycerate <=> ADP + 3-Phospho-D-glyceroyl phosphate (R01512, EC 2.7.2.3). Catalysed by phosphoglycerate kinase: HFP51_05630.
(4) 3-Phospho-D-glycerate <=> 2-Phospho-D-glycerate. 2-Phospho-D-glycerate <=> 3-Phospho-D-glycerate (R01518, EC 5.4.2.11). Catalysed by 2,3-bisphosphoglycerate-dependent phosphoglycerate mutase: gpmA (HFP51_10410).
(5) 2-Phospho-D-glycerate <=> Phosphoenolpyruvate. 2-Phospho-D-glycerate <=> Phosphoenolpyruvate + H2O (R00658, EC 4.2.1.11). Catalysed by enolase 1/2/3: eno (HFP51_04685).
(6) Phosphoenolpyruvate => Pyruvate. ATP + Pyruvate <=> ADP + Phosphoenolpyruvate (R00200, EC 2.7.1.40). Catalysed by pyruvate kinase: pyk (HFP51_10370).

Threonine biosynthesis, aspartate => homoserine => threonine (module M00018, complete in this genome)
(1) L-Aspartate => 4-Phospho-L-aspartate. Reaction R00480 (HFP51_07780), as in step 1 of module M00016.
(2) 4-Phospho-L-aspartate => L-Aspartate 4-semialdehyde. Reaction R02291 (HFP51_04985), as in step 2 of module M00016.
(3) L-Aspartate 4-semialdehyde => L-Homoserine. L-Homoserine + NAD+ <=> L-Aspartate 4-semialdehyde + NADH + H+ (R01773, EC 1.1.1.3). Catalysed by homoserine dehydrogenase: HFP51_08160. Alternatively: L-Homoserine + NADP+ <=> L-Aspartate 4-semialdehyde + NADPH + H+ (R01775, EC 1.1.1.3). Catalysed by homoserine dehydrogenase: HFP51_08160.
(4) L-Homoserine => O-Phospho-L-homoserine. ATP + L-Homoserine <=> ADP + O-Phospho-L-homoserine (R01771, EC 2.7.1.39). Catalysed by homoserine kinase type II: thrB (HFP51_06070).
(5) O-Phospho-L-homoserine => L-Threonine. O-Phospho-L-homoserine + H2O <=> L-Threonine + Orthophosphate (R01466, EC 4.2.3.1). Catalysed by threonine synthase: HFP51_01610, HFP51_09030.

Ornithine biosynthesis, glutamate => ornithine (module M00028, complete in this genome)
(1) L-Glutamate => N-Acetyl-L-glutamate. Acetyl-CoA + L-Glutamate <=> CoA + N-Acetyl-L-glutamate (R00259, EC 2.3.1.1). Catalysed by glutamate N-acetyltransferase / amino-acid N-acetyltransferase: argJ (HFP51_04865).
(2) N-Acetyl-L-glutamate => N-Acetyl-L-glutamate 5-phosphate. ATP + N-Acetyl-L-glutamate <=> ADP + N-Acetyl-L-glutamate 5-phosphate (R02649, EC 2.7.2.8). Catalysed by acetylglutamate kinase: argB (HFP51_10645).
(3) N-Acetyl-L-glutamate 5-phosphate => N-Acetyl-L-glutamate 5-semialdehyde. N-Acetyl-L-glutamate 5-semialdehyde + Orthophosphate + NADP+ <=> N-Acetyl-L-glutamate 5-phosphate + NADPH + H+ (R03443, EC 1.2.1.38). Catalysed by N-acetyl-gamma-glutamyl-phosphate reductase: argC (HFP51_02755).
(4) N-Acetyl-L-glutamate 5-semialdehyde => N-Acetylornithine. N-Acetylornithine + 2-Oxoglutarate <=> N-Acetyl-L-glutamate 5-semialdehyde + L-Glutamate (R02283, EC 2.6.1.11). Catalysed by acetylornithine/N-succinyldiaminopimelate aminotransferase: HFP51_06285.
(5) N-Acetylornithine => L-Ornithine. N-Acetylornithine + L-Glutamate <=> L-Ornithine + N-Acetyl-L-glutamate (R02282, EC 2.3.1.35). Catalysed by glutamate N-acetyltransferase / amino-acid N-acetyltransferase: argJ.

Pentose phosphate pathway, non-oxidative phase, fructose-6P => ribose-5P (module M00007, complete in this genome)
(1) D-Fructose 6-phosphate + D-Glyceraldehyde 3-phosphate <=> D-Erythrose 4-phosphate + D-Xylulose 5-phosphate (R01067, EC 2.2.1.1). Catalysed by transketolase: tkt (HFP51_05640).
(2) D-Erythrose 4-phosphate + D-Fructose 6-phosphate <=> Sedoheptulose 7-phosphate + D-Glyceraldehyde 3-phosphate. Sedoheptulose 7-phosphate + D-Glyceraldehyde 3-phosphate <=> D-Erythrose 4-phosphate + D-Fructose 6-phosphate (R08575, EC 2.2.1.2). Catalysed by transaldolase: fsa (HFP51_06525).
(3) Sedoheptulose 7-phosphate + D-Glyceraldehyde 3-phosphate <=> D-Ribose 5-phosphate + D-Xylulose 5-phosphate (R01641, EC 2.2.1.1). Catalysed by transketolase: tkt.
(4) D-Xylulose 5-phosphate <=> D-Ribulose 5-phosphate. D-Ribulose 5-phosphate <=> D-Xylulose 5-phosphate (R01529, EC 5.1.3.1). Catalysed by ribulose-phosphate 3-epimerase: HFP51_11510.
(5) D-Ribulose 5-phosphate <=> D-Ribose 5-phosphate. D-Ribose 5-phosphate <=> D-Ribulose 5-phosphate (R01056, EC 5.3.1.6). Catalysed by ribose 5-phosphate isomerase B: rpiB (HFP51_05900).

Serine biosynthesis, glycerate-3P => serine (module M00020, complete in this genome)
(1) 3-Phospho-D-glycerate <=> 3-Phosphonooxypyruvate. 3-Phospho-D-glycerate + NAD+ <=> 3-Phosphonooxypyruvate + NADH + H+ (R01513, EC 1.1.1.95). Catalysed by D-3-phosphoglycerate dehydrogenase / 2-oxoglutarate reductase: HFP51_07960.
(2) 3-Phosphonooxypyruvate <=> O-Phospho-L-serine. O-Phospho-L-serine + 2-Oxoglutarate <=> 3-Phosphonooxypyruvate + L-Glutamate (R04173, EC 2.6.1.52). Catalysed by phosphoserine aminotransferase: HFP51_07955.
(3) O-Phospho-L-serine => L-Serine. O-Phospho-L-serine + H2O <=> L-Serine + Orthophosphate (R00582, EC 3.1.3.3). Catalysed by phosphoserine phosphatase: serB (HFP51_03065).

Phenylalanine biosynthesis, chorismate => phenylpyruvate => phenylalanine (module M00024, complete in this genome)
(1) Chorismate <=> Prephenate (R01715, EC 5.4.99.5). Catalysed by chorismate mutase: HFP51_12455; chorismate mutase / prephenate dehydratase: HFP51_09195.
(2) Prephenate => Phenylpyruvate. Prephenate <=> Phenylpyruvate + H2O + CO2 (R01373, EC 4.2.1.51). Catalysed by chorismate mutase / prephenate dehydratase: HFP51_09195.
(3) Phenylpyruvate => L-Phenylalanine. L-Phenylalanine + 2-Oxoglutarate <=> Phenylpyruvate + L-Glutamate (R00694, EC 2.6.1.57, 2.6.1.9). Catalysed by histidinol-phosphate aminotransferase: HFP51_11080; aromatic-amino-acid transaminase: HFP51_09200.

Tyrosine biosynthesis, chorismate => arogenate => tyrosine (module M00040, complete in this genome)
(1) Chorismate => Prephenate. Reaction R01715 (HFP51_12455, HFP51_09195), as in step 1 of module M00024.
(2) Prephenate => L-Arogenate. Oxaloacetate + L-Arogenate <=> L-Aspartate + Prephenate (R01731, EC 2.6.1.57). Catalysed by aromatic-amino-acid transaminase: HFP51_09200.
(3) L-Arogenate => L-Tyrosine. L-Arogenate + NAD+ <=> L-Tyrosine + CO2 + NADH + H+ (R00732, EC 1.3.1.43). Catalysed by cyclohexadieny/prephenate dehydrogenase: HFP51_09190.

Citrate cycle, first carbon oxidation, oxaloacetate => 2-oxoglutarate (module M00010, complete in this genome)
(1) Oxaloacetate + Acetyl-CoA => Citrate. Citrate + CoA <=> Acetyl-CoA + H2O + Oxaloacetate (R00351, EC 2.3.3.1). Catalysed by citrate synthase: HFP51_05465.
(2) Citrate => Isocitrate. Citrate <=> cis-Aconitate + H2O (R01325, EC 4.2.1.3). Catalysed by aconitate hydratase A / 2-methylisocitrate dehydratase: acnA (HFP51_12740). Then: Isocitrate <=> cis-Aconitate + H2O (R01900, EC 4.2.1.3). Catalysed by aconitate hydratase A / 2-methylisocitrate dehydratase: acnA. Alternatively: Citrate <=> Isocitrate (R01324, EC 4.2.1.3). Catalysed by aconitate hydratase A / 2-methylisocitrate dehydratase: acnA.
(3) Isocitrate => 2-Oxoglutarate. Isocitrate + NADP+ <=> Oxalosuccinate + NADPH + H+ (R01899, EC 1.1.1.42). Catalysed by isocitrate dehydrogenase: HFP51_04290. Then: Oxalosuccinate <=> 2-Oxoglutarate + CO2 (R00268, EC 1.1.1.42). Catalysed by isocitrate dehydrogenase: HFP51_04290. Alternatively: Isocitrate + NADP+ <=> 2-Oxoglutarate + CO2 + NADPH + H+ (R00267, EC 1.1.1.42). Catalysed by isocitrate dehydrogenase: HFP51_04290.

Proline biosynthesis, glutamate => proline (module M00015, complete in this genome)
(1) L-Glutamate => L-Glutamyl 5-phosphate. ATP + L-Glutamate <=> ADP + L-Glutamyl 5-phosphate (R00239, EC 2.7.2.11). Catalysed by glutamate 5-kinase: HFP51_00190.
(2) L-Glutamyl 5-phosphate => L-Glutamate 5-semialdehyde. L-Glutamate 5-semialdehyde + Orthophosphate + NADP+ <=> L-Glutamyl 5-phosphate + NADPH + H+ (R03313, EC 1.2.1.41). Catalysed by glutamate-5-semialdehyde dehydrogenase: HFP51_07840.
(3) L-Glutamate 5-semialdehyde => (S)-1-Pyrroline-5-carboxylate. L-Glutamate 5-semialdehyde <=> (S)-1-Pyrroline-5-carboxylate + H2O (R03314). Non-enzymatic.
(4) (S)-1-Pyrroline-5-carboxylate => L-Proline. L-Proline + NADP+ <=> (S)-1-Pyrroline-5-carboxylate + NADPH + H+ (R01251, EC 1.5.1.2). Catalysed by pyrroline-5-carboxylate reductase: proC (HFP51_01680).

Arginine biosynthesis, ornithine => arginine (module M00844, complete in this genome)
(1) Carbamoyl phosphate + L-Ornithine => L-Citrulline. Carbamoyl phosphate + L-Ornithine <=> Orthophosphate + L-Citrulline (R01398, EC 2.1.3.3). Catalysed by ornithine carbamoyltransferase: argF (HFP51_06280).
(2) L-Citrulline + L-Aspartate => N-(L-Arginino)succinate. ATP + L-Citrulline + L-Aspartate <=> AMP + Diphosphate + N-(L-Arginino)succinate (R01954, EC 6.3.4.5). Catalysed by argininosuccinate synthase: HFP51_10580.
(3) N-(L-Arginino)succinate => L-Arginine + Fumarate. N-(L-Arginino)succinate <=> Fumarate + L-Arginine (R01086, EC 4.3.2.1). Catalysed by argininosuccinate lyase: argH (HFP51_10720).

Cysteine biosynthesis, serine => cysteine (module M00021, complete in this genome)
(1) L-Serine => O-Acetyl-L-serine. L-Serine + Acetyl-CoA <=> O-Acetyl-L-serine + CoA (R00586, EC 2.3.1.30). Catalysed by serine O-acetyltransferase: HFP51_06800.
(2) O-Acetyl-L-serine + Hydrogen sulfide => L-Cysteine. O-Acetyl-L-serine + Hydrogen sulfide <=> L-Cysteine + Acetate (R00897, EC 2.5.1.47). Catalysed by cysteine synthase: cysK (HFP51_03730), HFP51_13220, HFP51_14560.

Methionine biosynthesis, aspartate => homoserine => methionine (module M00017, partly present)
(1) L-Aspartate => 4-Phospho-L-aspartate. Reaction R00480 (HFP51_07780), as in step 1 of module M00016.
(2) 4-Phospho-L-aspartate => L-Aspartate 4-semialdehyde. Reaction R02291 (HFP51_04985), as in step 2 of module M00016.
(3) L-Aspartate 4-semialdehyde => L-Homoserine. Reaction R01773 (HFP51_08160), as in step 3 of module M00018. Alternatively: Reaction R01775 (HFP51_08160), as in step 3 of module M00018.
(4) L-Homoserine => O-Succinyl-L-homoserine. Succinyl-CoA + L-Homoserine <=> CoA + O-Succinyl-L-homoserine (R01777, EC 2.3.1.46). Catalysed by homoserine O-acetyltransferase/O-succinyltransferase: HFP51_11075.
(5) O-Succinyl-L-homoserine => L-Cystathionine. Reaction R03260.
(6) From the product of step 3: L-Homoserine => O-Phospho-L-homoserine. Reaction R01771 (thrB), as in step 4 of module M00018.
(7) O-Phospho-L-homoserine => L-Cystathionine. Reaction R13363.
(8) L-Cystathionine => L-Homocysteine. L-Cystathionine + H2O <=> L-Homocysteine + Ammonia + Pyruvate (R01286, EC 4.4.1.13). Catalysed by cysteine-S-conjugate beta-lyase: metC (HFP51_00770).
(9) L-Homocysteine => L-Methionine. 5-Methyltetrahydrofolate + L-Homocysteine <=> Tetrahydrofolate + L-Methionine (R00946, EC 2.1.1.13). Catalysed by 5-methyltetrahydrofolate--homocysteine methyltransferase: metH (HFP51_08265), HFP51_08270.

Tyrosine biosynthesis, chorismate => HPP => tyrosine (module M00025, partly present)
(1) Chorismate => Prephenate. Reaction R01715 (HFP51_12455, HFP51_09195), as in step 1 of module M00024.
(2) Prephenate => 3-(4-Hydroxyphenyl)pyruvate. Prephenate + NAD+ <=> 3-(4-Hydroxyphenyl)pyruvate + CO2 + NADH + H+ (R01728, EC 1.3.1.12). Catalysed by cyclohexadieny/prephenate dehydrogenase: HFP51_09190.
(3) 3-(4-Hydroxyphenyl)pyruvate => L-Tyrosine. L-Tyrosine + 2-Oxoglutarate <=> 3-(4-Hydroxyphenyl)pyruvate + L-Glutamate (R00734, EC 2.6.1.57, 2.6.1.9). Catalysed by histidinol-phosphate aminotransferase: HFP51_11080; aromatic-amino-acid transaminase: HFP51_09200.

Isoleucine biosynthesis, pyruvate => 2-oxobutanoate (module M00535, partly present)
(1) Pyruvate => (R)-2-Methylmalate. Reaction R07399.
(2) (R)-2-Methylmalate => 2-Methylmaleate. (R)-2-Methylmalate <=> 2-Methylmaleate + H2O (R03896, EC 4.2.1.35). Catalysed by 3-isopropylmalate/(R)-2-methylmalate dehydratase large subunit: leuC (HFP51_06985), HFP51_13245; 3-isopropylmalate/(R)-2-methylmalate dehydratase small subunit: leuD (HFP51_06975), leuD (HFP51_13240).
(3) 2-Methylmaleate => D-erythro-3-Methylmalate. 2-Methylmaleate + H2O <=> D-erythro-3-Methylmalate (R03898, EC 4.2.1.35). Catalysed by 3-isopropylmalate/(R)-2-methylmalate dehydratase large subunit: leuC, HFP51_13245; 3-isopropylmalate/(R)-2-methylmalate dehydratase small subunit: leuD.
(4) D-erythro-3-Methylmalate => 2-Oxobutanoate. 2-Oxobutanoate + CO2 + NADH + H+ <=> D-erythro-3-Methylmalate + NAD+ (R00994, EC 1.1.1.85). Catalysed by 3-isopropylmalate dehydrogenase: leuB (HFP51_06335).

Further reactions
L-Threonine => 2-Oxobutanoate. L-Threonine <=> 2-Oxobutanoate + Ammonia (R00996, EC 4.3.1.19). Catalysed by threonine dehydratase: HFP51_05235, HFP51_08235.
L-Methionine => S-Adenosyl-L-methionine. Orthophosphate + Diphosphate + S-Adenosyl-L-methionine <=> ATP + L-Methionine + H2O (R00177, EC 2.5.1.6). Catalysed by S-adenosylmethionine synthetase: HFP51_08665.
D-Fructose 6-phosphate <=> D-Fructose 1,6-bisphosphate. ATP + D-Fructose 6-phosphate <=> ADP + D-Fructose 1,6-bisphosphate (R00756, EC 2.7.1.11). Catalysed by ATP-dependent phosphofructokinase / diphosphate-dependent phosphofructokinase: HFP51_11110.
D-Fructose 1,6-bisphosphate <=> D-Glyceraldehyde 3-phosphate. D-Fructose 1,6-bisphosphate <=> Glycerone phosphate + D-Glyceraldehyde 3-phosphate (R01068, EC 4.1.2.13). Catalysed by fructose-bisphosphate aldolase, class I: HFP51_05620.
L-Arogenate => L-Phenylalanine. L-Arogenate <=> L-Phenylalanine + H2O + CO2 (R00691, EC 4.2.1.51). Catalysed by chorismate mutase / prephenate dehydratase: HFP51_09195.
D-Ribose 5-phosphate => 5-Phospho-alpha-D-ribose 1-diphosphate. ATP + D-Ribose 5-phosphate <=> AMP + 5-Phospho-alpha-D-ribose 1-diphosphate (R01049, EC 2.7.6.1). Catalysed by ribose-phosphate pyrophosphokinase: HFP51_11015.
3-Methyl-2-oxobutanoic acid => alpha-Isopropylmalate. alpha-Isopropylmalate + CoA <=> Acetyl-CoA + 3-Methyl-2-oxobutanoic acid + H2O (R01213, EC 2.3.3.13). Catalysed by 2-isopropylmalate synthase: leuA (HFP51_03030).
alpha-Isopropylmalate => (2R,3S)-3-Isopropylmalate. (2R,3S)-3-Isopropylmalate <=> alpha-Isopropylmalate (R10170, EC 4.2.1.33). Catalysed by 3-isopropylmalate/(R)-2-methylmalate dehydratase large subunit: leuC, HFP51_13245; 3-isopropylmalate/(R)-2-methylmalate dehydratase small subunit: leuD.
(2R,3S)-3-Isopropylmalate => 4-Methyl-2-oxopentanoate. (2R,3S)-3-Isopropylmalate + NAD+ <=> 4-Methyl-2-oxopentanoate + CO2 + NADH + H+ (R10052, EC 1.1.1.85). Catalysed by 3-isopropylmalate dehydrogenase: leuB.
L-Aspartate => L-Asparagine. ATP + L-Aspartate + L-Glutamine + H2O <=> AMP + Diphosphate + L-Asparagine + L-Glutamate (R00578, EC 6.3.5.4). Catalysed by asparagine synthase (glutamine-hydrolysing): HFP51_04010.
L-Glutamate => L-Glutamine. ATP + L-Glutamate + Ammonia <=> ADP + Orthophosphate + L-Glutamine (R00253, EC 6.3.1.2). Catalysed by glutamine synthetase: glnA (HFP51_01505).
L-Glutamine => L-Glutamate. 2 L-Glutamate + NADP+ <=> L-Glutamine + 2-Oxoglutarate + NADPH + H+ (R00114, EC 1.4.1.13). Catalysed by glutamate synthase (NADPH) large chain: gltB (HFP51_07755); glutamate synthase (NADPH) small chain: HFP51_07745.
L-Threonine <=> Glycine. L-Threonine <=> Glycine + Acetaldehyde (R00751, EC 4.1.2.48). Catalysed by threonine aldolase: HFP51_12930.
Glycine <=> L-Serine. 5,10-Methylenetetrahydrofolate + Glycine + H2O <=> Tetrahydrofolate + L-Serine (R00945, EC 2.1.2.1). Catalysed by glycine hydroxymethyltransferase: HFP51_05905.
L-Serine => Pyruvate. L-Serine <=> Pyruvate + Ammonia (R00220, EC 4.3.1.17, 4.3.1.19). Catalysed by L-serine dehydratase: HFP51_08215; threonine dehydratase: HFP51_05235, HFP51_08235.
(S)-1-Pyrroline-5-carboxylate => L-Proline. L-Proline + NAD+ <=> (S)-1-Pyrroline-5-carboxylate + NADH + H+ (R01248, EC 1.5.1.2). Catalysed by pyrroline-5-carboxylate reductase: proC.
O-Phospho-L-serine => L-Cysteine. O-Phospho-L-serine + Hydrogen sulfide <=> L-Cysteine + Orthophosphate (R07274, EC 2.5.1.47). Catalysed by cysteine synthase: cysK, HFP51_13220, HFP51_14560.
L-Phenylalanine => L-Tyrosine. Tetrahydrobiopterin + L-Phenylalanine + Oxygen <=> Dihydrobiopterin + L-Tyrosine + H2O (R01795, EC 1.14.16.1). Catalysed by phenylalanine-4-hydroxylase: HFP51_08465.
L-Histidinol => L-Histidine. L-Histidinol + 2 NAD+ + H2O <=> L-Histidine + 2 NADH + 2 H+ (R01158, EC 1.1.1.23). Catalysed by histidinol dehydrogenase: hisD.
L-Leucine <=> 4-Methyl-2-oxopentanoate. L-Leucine + 2-Oxoglutarate <=> 4-Methyl-2-oxopentanoate + L-Glutamate (R01090, EC 2.6.1.42). Catalysed by branched-chain amino acid aminotransferase: HFP51_01690, HFP51_14190.

Modules complete in this genome
Valine/isoleucine biosynthesis, pyruvate => valine / 2-oxobutanoate => isoleucine (M00019)
Serine biosynthesis, glycerate-3P => serine (M00020)
Cysteine biosynthesis, serine => cysteine (M00021)
Shikimate pathway, phosphoenolpyruvate + erythrose-4P => chorismate (M00022)
Tryptophan biosynthesis, chorismate => tryptophan (M00023)
Phenylalanine biosynthesis, chorismate => phenylpyruvate => phenylalanine (M00024)
Histidine biosynthesis, PRPP => histidine (M00026)
Ornithine biosynthesis, glutamate => ornithine (M00028)
Tyrosine biosynthesis, chorismate => arogenate => tyrosine (M00040)
Citrate cycle, first carbon oxidation, oxaloacetate => 2-oxoglutarate (M00010)
Glycolysis, core module involving three-carbon compounds (M00002)
PRPP biosynthesis, ribose-5P => PRPP (M00005)
Pentose phosphate pathway, non-oxidative phase, fructose-6P => ribose-5P (M00007)
Proline biosynthesis, glutamate => proline (M00015)
Lysine biosynthesis, succinyl-DAP pathway, aspartate => lysine (M00016)
Threonine biosynthesis, aspartate => homoserine => threonine (M00018)
Isoleucine biosynthesis, threonine => 2-oxobutanoate => isoleucine (M00570)
Leucine biosynthesis, 2-oxoisovalerate => 2-oxoisocaproate (M00432)
Arginine biosynthesis, ornithine => arginine (M00844)
